400673.7 (emmamglass/PATHGENN): Glutathione metabolism
Organism: Legionella pneumophila str. Corby
10 reactions and 19 genes.
The model file names no subsystems; reactions are grouped by the subsystem or pathway that their identifiers have in BiGG, VMH, KEGG or MetaCyc, so a group may be only a fragment of its pathway.
Gene identifiers with a prefix, such as lpc:LPC_2724, appear to be sequence matches in KEGG and can belong to other species.

1. Glutathione Reductase (Nadph) (rxn32133_c), EC 1.6.4.2, 1.8.1.7
   Oxidized glutathione + NADPH + H+ ⇌ NADP + 2 GSH  (cytosol)
   Genes: lpc:LPC_2724 or mzh:Mzhil_1631 or llm:llmg_2331

2. Glutathione:L-Amino-Acid 5-Glutamyltransferase (rxn05952_c), EC 2.3.2.2
   L-Amino acid + GSH ⇌ (5-L-Glutamyl)-L-amino acid + Cys-Gly  (cytosol)
   Genes: lpc:LPC_2751 or amd:AMED_0106

3. L-cysteinylglycine dipeptidase (rxn32991_c), EC 3.4.11.1, 3.4.11.2, 3.4.11.23
   Cys-Gly + H2O ⇌ L-Cysteine + Glycine  (cytosol)
   Genes: lpc:LPC_3095 or lpc:LPC_0510 or lpc:LPC_0916 or lpc:LPC_0507

4. Cytosol Aminopeptidase (rxn31689_c), EC 3.4.11.1, 3.4.11.2, 3.4.11.23
   R-S-Cysteinylglycine + H2O ⇌ Glycine + R-S-Alanine  (cytosol)
   Genes: lpc:LPC_3095 or lpc:LPC_0510 or lpc:LPC_0916 or lpc:LPC_0507

5. Glutathione Synthase (rxn27892_c), EC 6.3.2.3
   gamma-Glutamylcysteine + ATP + Glycine → GSH + ADP + Phosphate + H+  (cytosol)
   Genes: lpu:LPE509_01339

6. Glutathione Gamma-Glutamylaminopeptidase (rxn33431_c), EC 2.3.2.2, 3.4.19.13
   H2O + GSH ⇌ L-Glutamate + Cys-Gly  (cytosol)
   Genes: lpc:LPC_2751 or amd:AMED_0106

7. Gamma-Glutamylcysteine Synthetase (rxn27893_c), EC 6.3.2.2
   ATP + L-Glutamate + L-Cysteine → ADP + Phosphate + H+ + gamma-Glutamylcysteine  (cytosol)
   Genes: lpu:LPE509_02602 or lpc:LPC_0414 or deu:DBW_0408 or lpn:lpg1847 or cia:BEN51_09630

8. (5-Glutamyl)-peptide:amino-acid 5-glutamyltransferase (rxn11997_c), EC 2.3.2.2
   R-S-Glutathione + H2O ⇌ R-S-Cysteinylglycine + L-Glutamate  (cytosol)
   Genes: lpc:LPC_2751 or amd:AMED_0106

9. S-adenosylmethioninamine:cadaverine 3-aminopropyltransferase (rxn12049_c), EC 2.5.1.16
   Cadaverine + S-Adenosylmethioninamine ⇌ Aminopropylcadaverine + H+ + 5-Methylthioadenosine  (cytosol)
   Genes: lha:LHA_1447 or cohn:KCTCHS21_35420

10. Isocitrate Dehydrogenase (Nadp+) (rxn33806_c), EC 1.1.1.42
   NADP + Isocitrate → NADPH + CO2 + 2-Oxoglutarate  (cytosol)
   Genes: lpm:LP6_0800 or btr:BT_2082